Plant polysaccharide degradation in Hafnia alvei ATCC 51873
Subsystem of AGORA 1.03 Hafnia alvei ATCC 51873, a genome-scale metabolic model of Hafnia alvei ATCC 51873. It holds 5 reactions and 3 genes.

1. Alpha-galactosidase (EC 3.2.1.22)
   H2O + mannotriose (beta-1,4) <=> D-Galactose + Melibiose  (cytosol)
   Genes: g.23113.CDS.219 or g.23113.CDS.254

2. a-galactosidase (stachyose)
   H2O + Stachyose <=> D-Galactose + Raffinose  (cytosol)
   Genes: g.23113.CDS.219 or g.23113.CDS.254

3. Raffinose galactohydrolase, EC 3.2.1, 3.2.1.22
   H2O + Raffinose => D-Galactose + Sucrose  (cytosol)
   Genes: g.23113.CDS.219 or g.23113.CDS.254

4. sucrose hydrolyzing enzyme, EC 2.4.1.10, 2.4.1.4, 2.4.1.9
   H2O + Sucrose => D-Fructose + D-glucose  (cytosol)
   Genes: g.23113.CDS.2121

5. a-galactosidase (melibiose), EC 3.2.1.22
   H2O + Melibiose => D-Galactose + D-glucose  (cytosol)
   Genes: g.23113.CDS.254 or g.23113.CDS.219

Genes: g.23113.CDS.254, g.23113.CDS.219, g.23113.CDS.2121